One subsystem of AGORA2 Escherichia coli P0304777 8, a genome-scale metabolic model of Escherichia coli P0304777 8, version 2.01: 20 reactions and 23 genes.

- 5 Methyltetrahydropteroyltri L glutamate + S-Adenosyl-L-homocysteine + H+ <-> S-Adenosyl-L-methionine + Tetrahydropteroyltri L glutamate in the cytosol. Methyltransferase (EC 2.1.1.-), encoded by ECP03047778_RS20205.
- S-Adenosyl-L-homocysteine + H2O <-> Adenine + S-Ribosyl-L-homocysteine in the cytosol. S-adenosylhomocysteine nucleosidase reversible (EC 3.2.2.9), encoded by ECP03047778_RS00795 and ECP03047778_RS00795.
- S-Ribosyl-L-homocysteine -> 4,5-dihydroxy-2,3-pentanedione + L-homocysteine in the cytosol. S-ribosylhomocysteine cleavage enzyme (EC 4.4.1.21), encoded by ECP03047778_RS13915.
- L-homocysteine + L-serine -> L-cystathionine + H2O in the cytosol. Cystathionine Beta-Synthase (EC 4.2.1.22), encoded by 1116169.3.2428_5.peg or 1116169.3.2434_7.peg.
- L-cystathionine + H2O -> L-homocysteine + Ammonium + Pyruvate in the cytosol. cystathionine b-lyase (EC 4.4.1.8), encoded by 1116169.3.3079_18.peg.
- 5-Methyltetrahydrofolate + L-homocysteine -> H+ + L-methionine + 5,6,7,8-Tetrahydrofolate in the cytosol. Methionine Synthase (EC 2.1.1.13), encoded by 1116169.3.4104.peg.
- ATP + H2O + L-methionine -> S-Adenosyl-L-methionine + phosphate + Diphosphate in the cytosol. Methionine Adenosyltransferase (EC 2.5.1.6), encoded by ECP03047778_RS15400.
- L-Methionine Sulfoxide + Reduced thioredoxin <-> H2O + L-methionine + Oxidized thioredoxin in the cytosol. L-methionine-S-oxide reductase, reversible (EC 1.8.4.13, 1.8.4.14), encoded by ECP03047778_RS22315.
- O-Acetyl-L-serine + Reduced thioredoxin + thiosulfate(2-) <-> Acetate + L-cysteine + H+ + Sulfite + Oxidized thioredoxin in the cytosol. cysteine synthase (Thiosulfate) (EC 2.5.1.47), encoded by ECP03047778_RS12515.
- L-cysteine + H2O -> Hydrogen sulfide + Ammonium + Pyruvate in the cytosol. Cysteine Desulfhydrase (EC 4.4.1.1), encoded by ECP03047778_RS15885.
- O-Acetyl-L-serine + Hydrogen sulfide -> Acetate + L-cysteine + H+ in the cytosol. cysteine synthase (EC 2.5.1.47), encoded by 1116169.3.2428_5.peg or 1116169.3.2434_7.peg.
- O-Acetyl-L-homoserine + L-cysteine -> Acetate + L-cystathionine + H+ in the cytosol. O-Acetyl-L-homoserine succinate-lyase (adding cysteine) (EC 2.5.1.48), encoded by 1116169.3.4033.peg.
- L-cysteine + O-Succinyl-L-homoserine <-> L-cystathionine + H+ + Succinate in the cytosol. O-succinylhomoserine lyase reversible (EC 4.2.99.9), encoded by ECP03047778_RS20810.
- H2O + O-Succinyl-L-homoserine <-> 2-Oxobutanoate + H+ + Ammonium + Succinate in the cytosol. O-succinylhomoserine lyase (elimination), reversible (EC 4.2.99.9), encoded by ECP03047778_RS20810.
- 5 Methyltetrahydropteroyltri L glutamate + L-homocysteine -> L-methionine + Tetrahydropteroyltri L glutamate in the cytosol. 5 methyltetrahydropteroyltriglutamate homocysteine S methyltransferase (EC 2.1.1.14), encoded by 1116169.3.3920_18.peg.
- L-homoserine + Succinyl-CoA -> CoA + O-Succinyl-L-homoserine in the cytosol. homoserine O-succinyltransferase (EC 2.3.1.46), encoded by 1116169.3.4097.peg.
- Phosphoadenosine phosphosulfate + Reduced thioredoxin -> 2 H+ + adenosine 3,5-bismonophosphate(4-) + Sulfite + Oxidized thioredoxin in the cytosol. RE3009C, encoded by unknown gene and ECP03047778_RS14335.
- Acetyl-CoA + L-serine -> O-Acetyl-L-serine + CoA in the cytosol. Serine acetyltransferase (EC 2.3.1.30), encoded by 1116169.3.320_4.peg or 1116169.3.3671_1.peg.
- 2-keto-4-methylthiobutyrate + L-glutamate -> 2-Oxoglutarate + L-methionine in the cytosol. 2-keto-4-methylthiobutyrate transamination (EC 2.6.1.5, 2.6.1.57), encoded by ECP03047778_RS02745.
- L-serine -> Ammonium + Pyruvate in the cytosol. L-Serine Ammonia-Lyase Ec:4.3.1.17, encoded by (ECP03047778_RS14540 or ECP03047778_RS09465 or ECP03047778_RS16420 or ECP03047778_RS26085) and (ECP03047778_RS26085 or ECP03047778_RS16420 or ECP03047778_RS09465 or ECP03047778_RS14540).

Subsystem: Methionine and cysteine metabolism